AGORA2 Enterococcus casseliflavus EC10: Urea cycle
Organism: Enterococcus casseliflavus EC10
7 reactions and 9 genes.

- Acetyl-CoA + L-glutamate => N-acetyl-L-glutamate(2-) + Coenzyme A + proton in the cytosol. N-acetylglutamate synthase (EC 2.3.1.1), encoded by 565654.4.1358_19_1.peg or 565654.4.1358_19_1.peg. MetaNetX MNXR30582.
- N(2)-acetyl-L-ornithine + Water <=> Acetate + Ornithine in the cytosol. Acetylornithine deacetylase, reversible (EC 3.5.1.14, 3.5.1.16), encoded by 565654.4.1360.peg. MetaNetX MNXR30607.
- Carbamoyl phosphate + Ornithine <=> L-citrulline + proton + hydrogenphosphate in the cytosol. ornithine carbamoyltransferase (EC 2.1.3.3), encoded by 565654.4.2552_21.peg or 565654.4.2958_21.peg. MetaNetX MNXR51003.
- L-citrulline + Water + 2 proton => Carbon dioxide + Ammonium + Ornithine in the cytosol. L Citrulline N5 carbamoyldihydrolase, encoded by WP_005229753.1 or ECAG_RS13640.
- proton + Ornithine => Carbon dioxide + Putrescine in the cytosol. Ornithine Decarboxylase (EC 4.1.1.17), encoded by lysA or ECAG_RS10260. Rhea 22967; KEGG R00670; MetaNetX MNXR102209.
- 2-acetamido-5-oxopentanoate + Nicotinamide adenine dinucleotide phosphate + hydrogenphosphate <=> N-acetyl-L-gamma-glutamyl phosphate(3-) + proton + Nicotinamide adenine dinucleotide phosphate - reduced in the cytosol. N-acetyl-g-glutamyl-phosphate reductase (EC 1.2.1.38), encoded by 565654.4.1357.peg. MetaNetX MNXR571.
- L-Glutamate 5-semialdehyde => 1-Pyrroline-5-carboxylate + Water + proton in the cytosol. L-Glutamate 5-Semialdehyde Dehydratase (Spontaneous), no gene assigned. Rhea 28237; KEGG R03314; MetaNetX MNXR99897.

Genes: 565654.4.1358_19_1.peg, 565654.4.1360.peg, 565654.4.1357.peg, WP_005229753.1, ECAG_RS13640, 565654.4.2552_21.peg, 565654.4.2958_21.peg, lysA, ECAG_RS10260